iPicre1230 (pnnl/p_celeri_GEM): Glutathione metabolism
Organism: an organism or community that the file does not name
7 reactions and 9 genes.

1. AMP,sulfite:glutathione-disulfide oxidoreductase (adenosine-5'-phosphosulfate-forming), chloroplast (GTHAMPORh), EC 1.8.4.9
   AMP + Oxidized glutathione + HSO3 <-> Adenosine 5'-phosphosulfate + 2 Reduced glutathione  (chloroplast)
   Genes: Pren_g04404

2. glutathione:protein-disulfide_oxidoreductase (GTHPDSOR), EC 1.8.4.2
   Oxidized glutathione + Protein dithiol <-> 2 Reduced glutathione + Protein disulfide  (chloroplast)
   Genes: Pren_g10263 or Pren_g11156 or Pren_g12241 or Pren_g08682

3. AMP,sulfite:glutathione-disulfide oxidoreductase (adenosine-5'-phosphosulfate-forming), cytosol (GTHAMPOR), EC 1.8.4.9
   AMP + Oxidized glutathione + HSO3 <-> Adenosine 5'-phosphosulfate + 2 Reduced glutathione  (cytosol)
   Genes: Pren_g04404

4. glutathione:hydrogen-peroxide_oxidoreductase (GTHP)
   2 Reduced glutathione + Hydrogen peroxide -> Oxidized glutathione + 2 H2O  (cytosol)
   Genes: Pren_g06735 or Pren_g07043 or Pren_g08556

5. Glutathione hydralase (periplasmic) (GTHRDH_syn), EC 3.4.19, 3.4.19.13
   Reduced glutathione + H2O <-> cgly + L-Glutamate  (cytosol)
   Genes: Pren_g07868

6. AMP,sulfite:glutathione-disulfide oxidoreductase (adenosine-5'-phosphosulfate-forming), mitochondria (GTHAMPORm), EC 1.8.4.9
   AMP + Oxidized glutathione + HSO3 <-> Adenosine 5'-phosphosulfate + 2 Reduced glutathione  (mitochondrion)
   Genes: Pren_g04404

7. Glutathione peroxidase mitochondria (GTHPm), EC 1.11.1.9
   2 Reduced glutathione + Hydrogen peroxide -> Oxidized glutathione + 2 H2O  (mitochondrion)
   Genes: Pren_g06735 or Pren_g07043 or Pren_g08556

Genes: Pren_g04404, Pren_g06735, Pren_g07043, Pren_g08556, Pren_g10263, Pren_g11156, Pren_g12241, Pren_g08682, Pren_g07868